Folate Metabolism in an organism or community that the file does not name
Subsystem of B_caccae (behzadk/ParaGEM), a genome-scale metabolic model of an organism or community that the file does not name. It holds 11 reactions and 9 genes.
The model file names no subsystems; reactions are grouped by the subsystem or pathway that their identifiers have in BiGG, VMH, KEGG or MetaCyc, so a group may be only a fragment of its pathway.

reaction | equation | compartment | EC | gene rule | PMID
Alkaline phosphatase  Dihydroneopterin | 2-Amino-4-hydroxy-6-(erythro-1,2,3-trihydroxypropyl)dihydropteridine triphosphate + 3 H2O -> Dihydroneopterin + 2 H+ + 3 Phosphate | cytosol | 3.1.3.1 | EDM19506_1 | -
Dihydrofolate reductase | 7,8-Dihydrofolate + Nicotinamide adenine dinucleotide phosphate <-> Nicotinamide adenine dinucleotide phosphate - reduced + Folate | cytosol | - | EDM19925_1 | -
Glycolaldehyde dehydrogenase | Glycolaldehyde + H2O + Nicotinamide adenine dinucleotide -> Glycolate + 2 H+ + Nicotinamide adenine dinucleotide - reduced | cytosol | 1.2.1.21 | - | -
5 formethyltetrahydrofolate cyclo ligase | 5-Formyltetrahydrofolate + ATP -> ADP + 5,10-Methenyltetrahydrofolate + Phosphate | cytosol | 6.3.3.2 | EDM21162_1 | -
Methenyltetrahydrofolate cyclohydrolase | H2O + 5,10-Methenyltetrahydrofolate <-> 10-Formyltetrahydrofolate + H+ | cytosol | 3.5.4.9 | EDM20103_1 or EDM22395_1 | -
Formyltetrahydrofolate deformylase | 10-Formyltetrahydrofolate + H2O -> Formate + H+ + 5,6,7,8-Tetrahydrofolate | cytosol | 3.5.1.10 | EDM20335_1 | -
Formate-tetrahydrofolate ligase | ATP + Formate + 5,6,7,8-Tetrahydrofolate -> 10-Formyltetrahydrofolate + ADP + Phosphate | cytosol | 6.3.4.3 | EDM20103_1 or EDM22395_1 | -
Glycine Cleavage System | Glycine + Nicotinamide adenine dinucleotide + 5,6,7,8-Tetrahydrofolate -> CO2 + 5,10-Methylenetetrahydrofolate + Nicotinamide adenine dinucleotide - reduced + Ammonium | cytosol | 2.1.2.10 | EDM21958_1 | -
Methylenetetrahydrofolate dehydrogenase (NADP) | 5,10-Methylenetetrahydrofolate + Nicotinamide adenine dinucleotide phosphate <-> 5,10-Methenyltetrahydrofolate + Nicotinamide adenine dinucleotide phosphate - reduced | cytosol | 1.5.1.5 | EDM20103_1 | -
Tetrahydrofolate aminomethyltransferase | H2O + 5,10-Methenyltetrahydrofolate -> 5-Formyltetrahydrofolate + H+ | cytosol | 2.1.2.10 | EDM22394_1 | -
5 10 methylenetetrahydrofolatereductase  NADPH | 2 H+ + 5,10-Methylenetetrahydrofolate + Nicotinamide adenine dinucleotide phosphate - reduced -> 5-Methyltetrahydrofolate + Nicotinamide adenine dinucleotide phosphate | cytosol | 1.5.1.20 | EDM19602_1 | -

Genes: EDM19506_1, EDM19925_1, EDM21162_1, EDM20335_1, EDM20103_1, EDM22395_1, EDM21958_1, EDM19602_1, EDM22394_1